One subsystem of Megasphaera_sp__UPII_135-E_SEED_model (LuisSoares/MMinte), a genome-scale metabolic model of Megasphaera sp. UPII 135-E: 5 reactions and 6 genes.
The model file names no subsystems; reactions are grouped by the subsystem or pathway that their identifiers have in BiGG, VMH, KEGG or MetaCyc, so a group may be only a fragment of its pathway.

1. ATP:D-tagatose-6-phosphate 1-phosphotransferase, EC 2.7.1.11, 2.7.1.144, 2.7.1.56
   ATP + D-Tagatose 6-phosphate <=> ADP + H+ + D-Tagatose 1,6-biphosphate  (cytosol_0)
   Genes: fig|1000569.4.peg.896 or RefSeq.1000569.4.NZ_AFUG01000032.CDS.25970.26932.fwd

2. UDPglucose 4-epimerase, EC 5.1.3.2
   UDP-glucose <=> UDP-galactose  (cytosol_0)
   Genes: fig|1000569.4.peg.1101

3. UTP alpha D galactose 1 phosphate uridylyltransferase, EC 2.7.7.10
   UTP + D-Galactose 1-phosphate <=> PPi + UDP-galactose  (cytosol_0)
   Genes: fig|1000569.4.peg.632

4. D-Galactono-1,4-lactone hydroxyacylhydrolase, EC 3.1.1.25
   H2O + D-Galactono-1,4-lactone <=> H+ + D-Galactonate  (cytosol_0)
   Genes: RefSeq.1000569.4.NZ_AFUG01000043.CDS.101905.102498.fwd

5. 2 dehydro 3 deoxy D galactonate 6 phosphate D glyceraldehyde 3 phosphate lyase pyruvate forming, EC 4.1.2.21, 4.1.2.55
   2-Dehydro-3-deoxy-D-galactonate 6-phosphate <=> Pyruvate + Glyceraldehyde3-phosphate  (cytosol_0)
   Genes: RefSeq.1000569.4.NZ_AFUG01000011.CDS.22254.22619.rev

Subsystem: Galactose metabolism